AGORA2 Pseudomonas aeruginosa LCT PA102: Exchange/demand reaction
Organism: Pseudomonas aeruginosa LCT PA102
188 reactions and 122 genes.
Reactions are grouped by the subsystem they have in other AGORA2 strains.

reaction | equation | compartment | EC | gene rule | PMID
DM_atp_c_: Demand for ATP, Cytosolic | ATP + H2O → ADP + H+ + phosphate | cytoplasm | - | - | -
dreplication: DNA replication | → DNA replication | cytoplasm | - | (W7O_RS0109140 or W7O_RS0113450) and W7O_RS0115950 and (WP_003097268.1 or W7O_RS0116615) and (W7O_RS0116600 or WP_003109151.1) and W7O_RS0113435 and WP_016851671.1 and W7O_RS0104540 and W7O_RS0113875 and W7O_RS0104530 and (W7O_RS0100075 or W7O_RS0126565 or WP_023101571.1) and (W7O_RS0125775 or WP_003091448.1) and W7O_RS0126825 and W7O_RS0125610 and unknown genes and (WP_003118894.1 or W7O_RS0119645) and W7O_RS0125615 and W7O_RS0116605 and W7O_RS0123400 and (WP_016851607.1 or WP_016852001.1 or WP_003114685.1 or WP_003098976.1 or W7O_RS0100065 or W7O_RS0120285) and W7O_RS0121280 and unknown genes | -
pbiosynthesis: Protein biosynthesis | → Protein biosynthesis | cytoplasm | - | W7O_RS0128050 and W7O_RS0122240 and W7O_RS0120135 and W7O_RS0122800 and W7O_RS0120025 and W7O_RS0120240 and W7O_RS0121290 and W7O_RS0126780 and W7O_RS0115290 and W7O_RS0120205 and W7O_RS0110515 and W7O_RS0120115 and W7O_RS0120215 and W7O_RS0111225 and W7O_RS0120140 and W7O_RS0122560 and W7O_RS0120130 and W7O_RS0123410 and W7O_RS0113880 and W7O_RS0120225 and unknown gene and W7O_RS0116655 and W7O_RS0128065 and W7O_RS0123320 and W7O_RS0110550 and W7O_RS0120210 and W7O_RS0120180 and W7O_RS0111200 and W7O_RS0113275 and W7O_RS0128040 and W7O_RS0125910 and W7O_RS0120085 and W7O_RS0110765 and W7O_RS0113280 and W7O_RS0110770 and W7O_RS0120110 and (WP_010793609.1 or W7O_RS0116705) and W7O_RS0122575 and unknown gene and W7O_RS0115295 and W7O_RS0107375 and W7O_RS0120190 and W7O_RS0111185 and W7O_RS0124105 and W7O_RS0107700 and W7O_RS0120220 and W7O_RS0120095 and W7O_RS0120155 and W7O_RS0111220 and W7O_RS0120260 and W7O_RS0120185 and W7O_RS0116660 and W7O_RS0120125 and W7O_RS0116595 and W7O_RS0128695 and W7O_RS0120245 and W7O_RS0110520 and W7O_RS0120250 and W7O_RS0120090 and W7O_RS0120165 and W7O_RS0122060 and W7O_RS0110775 and W7O_RS0128055 and W7O_RS0120175 and W7O_RS0102925 and W7O_RS0120145 and W7O_RS0113265 and (W7O_RS0120235 or W7O_RS0123600) and W7O_RS0120200 and (W7O_RS0113870 or W7O_RS0123595) and W7O_RS0120160 and W7O_RS0120150 and W7O_RS0119655 and W7O_RS0128060 and W7O_RS0112275 and W7O_RS0120195 and W7O_RS0120170 | -
rtranscription: RNA transcription | → RNA transcription | cytoplasm | - | W7O_RS0122570 and W7O_RS0120105 and unknown gene and W7O_RS0120100 and unknown gene and W7O_RS0119680 and (WP_003095192.1 or W7O_RS0112295) and W7O_RS0124235 and W7O_RS0120255 and (W7O_RS0116590 or WP_003100251.1) and (WP_003085035.1 or W7O_RS0119640) and W7O_RS0108560 and unknown gene | -
Boundary reactions, cytoplasm, leaves the system: 4-Hydroxy-benzyl alcohol; 5-deoxyribose; 5-Methylthio-D-ribose; S-Adenosyl-4-methylthio-2-oxobutanoate; Sodium; Biotin; 5-Deoxyadenosine; [ThiS protein].
Boundary reactions, extracellular, both ways: 1,5-Diaminopentane; 2-Hydroxyphenylacetate; (3,4-dihydroxyphenyl)acetate; L-dopa; 3-Hydroxyphenylacetate; 4-Aminobutanoate; 4-hydroxyphenylacetate; 5-Fluorouracil; chenodeoxycholate; Malonate; L-cysteate(1-); Acetate; Acetoacetate; Acetaldehyde; N-acetyl-D-glucosamine; Adenine; Adenosylcobalamin; 2-Oxoglutarate; L-alanine; L-alanyl-L-aspartate; L-alanyl-L-glutamine; L-alanyl-L-glutamate; L-alanylglycine; L-alanyl-L-histidine; L-alanyl-L-leucine; L-alanyl-L-threonine; Arbutin; L-arginine; L-asparagine; arsenite; arsenate; L-aspartate; (R)-3-hydroxybutyrate; N(alpha)-Benzyloxycarbonyl-L-leucine; R R 2 3 Butanediol; Biotin; Butyrate; butanesulfonate; benzoate; Benzamide; calcium(2+); Cob(I)alamin; Cob(II)alamin; Cadmium; L-cysteinylglycine; Choline; Cholate; Citrate; Chloride; Carbon dioxide; Co2+; cytosine; Cu2+; deoxycholic acid; glycochenodeoxycholate; 5,6-Dihydro-5-fluorouracil; 1,4-Dihydroxy-2-naphthoyl-CoA; Dopamine; 2-deoxy-D-ribose; Ethanolamine; ethanesulfonate; Ethanol; formaldehyde; 5-Fluorocytosine; Fe2+; Fe3+; D-Fructose; Fumarate; galactitol; D-Glucosamine; glycocholate; D-glucose; D-gluconate; L-glutamate; Glycine; Glycyl-L-asparagine; Glycyl-L-aspartate; glycine betaine; Glycerol; Glycerol 3-phosphate; Gly-Cys; Glycyl-L-glutamine; Glycyl-L-glutamate; Glycylleucine; Glycyl-L-methionine; Glycylphenylalanine; Glycylproline; Glycyl-L-tyrosine; proton; Water; Hexadecanoate (n-C16:0); hexanesulfonate; Hg2+; L-histidine; Hypoxanthine; L-isoleucine; Isethionic acid; Isobutyrate, 2-Methylpropanoate; Isovalerate, 3-Methylbutanoate; potassium; D-lactate; L-lactate; L-leucine; L-lysine; L-malate; Maltose; D-Mannose; methanol; D-Methionine; L-methionine; L-methionyl-L-alanine; L-methionine-R-sulfoxide; L-Methionine Sulfoxide; magnesium; Mn2+; D-Mannitol; 3-(n-Morpholino)Propanesulfonic Acid; Menaquinone 8; methanesulfonate; Nitrogen; Nitrous oxide; Sodium; Nicotinate; Ammonium; NMN; Nitric oxide; Nitrite; Nitrate; O2; octadecanoate (n-C18:0); Ornithine; oxalate(2-); Lead; L-phenylalanine; Protoheme; hydrogenphosphate; Pimelate; (R)-Pantothenate; Propionate; Diphosphate; L-proline; Putrescine; Pyruvate; R406; R788 (Fostamatinib); D-ribose; Salicin; D-glucitol; L-serine; sulfate.
Boundary reactions, extracellular, both ways: Spermidine; Succinate; Sucrose; sulfoacetate; Taurine; taurocholate; taurochenodeoxycholate; Taurodeoxycholic acid; Thiamin; Toluene; trimethylamine; Trimethylamine N-oxide; Trehalose; L-tryptophan; thiosulfate(2-); tetradecanoate (n-C14:0); L-tyrosine; uracil; Urea; L-valine; Xanthine; Zinc.
Boundary reactions, cytoplasm, both ways: Produced biomass; Peptidoglycan polymer (n-1 subunits); Sulfur; Thiocarboxy-[ThiS protein].

Genes: W7O_RS0109140, W7O_RS0113450, W7O_RS0115950, WP_003097268.1, W7O_RS0116615, W7O_RS0116600, WP_003109151.1, W7O_RS0113435, WP_016851671.1, W7O_RS0104540, W7O_RS0113875, W7O_RS0104530, W7O_RS0100075, W7O_RS0126565, WP_023101571.1, W7O_RS0125775, WP_003091448.1, W7O_RS0126825, W7O_RS0125610, WP_003118894.1, W7O_RS0119645, W7O_RS0125615, W7O_RS0116605, W7O_RS0123400, WP_016851607.1, WP_016852001.1, WP_003114685.1, WP_003098976.1, W7O_RS0100065, W7O_RS0120285, W7O_RS0121280, W7O_RS0128050, W7O_RS0122240, W7O_RS0120135, W7O_RS0122800, W7O_RS0120025, W7O_RS0120240, W7O_RS0121290, W7O_RS0126780, W7O_RS0115290, W7O_RS0120205, W7O_RS0110515, W7O_RS0120115, W7O_RS0120215, W7O_RS0111225, W7O_RS0120140, W7O_RS0122560, W7O_RS0120130, W7O_RS0123410, W7O_RS0113880, W7O_RS0120225, W7O_RS0116655, W7O_RS0128065, W7O_RS0123320, W7O_RS0110550, W7O_RS0120210, W7O_RS0120180, W7O_RS0111200, W7O_RS0113275, W7O_RS0128040, W7O_RS0125910, W7O_RS0120085, W7O_RS0110765, W7O_RS0113280, W7O_RS0110770, W7O_RS0120110, WP_010793609.1, W7O_RS0116705, W7O_RS0122575, W7O_RS0115295, W7O_RS0107375, W7O_RS0120190, W7O_RS0111185, W7O_RS0124105, W7O_RS0107700, W7O_RS0120220, W7O_RS0120095, W7O_RS0120155, W7O_RS0111220, W7O_RS0120260, W7O_RS0120185, W7O_RS0116660, W7O_RS0120125, W7O_RS0116595, W7O_RS0128695, W7O_RS0120245, W7O_RS0110520, W7O_RS0120250, W7O_RS0120090, W7O_RS0120165, W7O_RS0122060, W7O_RS0110775, W7O_RS0128055, W7O_RS0120175, W7O_RS0102925, W7O_RS0120145, W7O_RS0113265, W7O_RS0120235, W7O_RS0123600, W7O_RS0120200, W7O_RS0113870, W7O_RS0123595, W7O_RS0120160, W7O_RS0120150, W7O_RS0119655, W7O_RS0128060, W7O_RS0112275, W7O_RS0120195, W7O_RS0120170, W7O_RS0122570, W7O_RS0120105, W7O_RS0120100, W7O_RS0119680, WP_003095192.1, W7O_RS0112295, W7O_RS0124235, W7O_RS0120255, W7O_RS0116590, WP_003100251.1, WP_003085035.1, W7O_RS0119640, W7O_RS0108560